Path2Models BMID000000142295: Zeatin biosynthesis
Organism: Helicobacter cetorum (strain ATCC BAA-429 / MIT 00-7128)
1 reaction and 1 gene.
The model assigns no subsystems; reactions are grouped by the KEGG pathway of their KEGG reaction, so a group may be only a fragment of its pathway. Arrows are two-way because the pipeline did not curate directions.

reaction | equation | compartment | EC | gene rule | PMID
MNXR59223_i: delta2-isopentenyl-diphosphate:tRNA isopentenyltransferase | Dimethylallyl diphosphate + polynucleotide <-> diphosphate(3-) + tRNA containing 6-isopentenyladenosine | intracellular | 2.5.1.75, 2.5.1.8 | HCW_01905 | -